One subsystem of I49 (AGStecher/OMM12-Resource), a genome-scale metabolic model of Limosilactobacillus reuteri: 6 reactions and 2 genes.

reaction | equation | compartment | EC | gene rule | PMID
1,2-Ethanediol:NAD+ oxidoreductase | NAD + 1,2-Ethanediol ⇌ H+ + NADH + Glycolaldehyde | cytosol | 1.1.1.77 | QQR15554_1 | -
glycolaldehyde:NAD+ oxidoreductase | H2O + NAD + Glycolaldehyde ⇌ 2 H+ + NADH + Glycolate | cytosol | 1.2.1.21 | QQR15551_1 | -
Propane-1,2-diol:NAD+ oxidoreductase | NAD + 1,2-Propanediol ⇌ H+ + NADH + L-Lactaldehyde | cytosol | 1.1.1.77 | QQR15554_1 | -
(S)-lactaldehyde:NAD+ oxidoreductase | H2O + NAD + L-Lactaldehyde → 2 H+ + NADH + L-Lactate | cytosol | 1.2.1.21 | QQR15551_1 | -
(S)-Propane-1,2-diol:NAD+ oxidoreductase | NAD + (2S)-propane-1,2-diol ⇌ H+ + NADH + L-Lactaldehyde | cytosol | 1.1.1.77 | QQR15554_1 | -
(R)-Propane-1,2-diol:NAD+ oxidoreductase | NAD + (R)-1,2-Propanediol ⇌ H+ + NADH + D-Lactaldehyde | cytosol | 1.1.1.77 | QQR15554_1 | -

Subsystem: ethylene glycol degradation